A KEGG organism pathway
Organism: Leptospira kobayashii (Prokaryotes > Bacteria > Spirochaetota > Leptospira) (part 2 of 2)
Projected from a reference pathway through KEGG orthologs, so not all of it need apply to this organism.

## Further reactions
  L-Methionine <=> S-Adenosyl-L-methionine. Orthophosphate + Diphosphate + S-Adenosyl-L-methionine <=> ATP + L-Methionine + H2O (R00177, EC 2.5.1.6). Catalysed by S-adenosylmethionine synthetase: metK (LPTSP3_g05010).
  dTDP-3,4-dioxo-2,6-dideoxy-D-glucose <=> dTDP-3-amino-2,3,6-trideoxy-4-keto-D-glucose. dTDP-3,4-dioxo-2,6-dideoxy-D-glucose + L-Glutamate <=> dTDP-3-amino-2,3,6-trideoxy-4-keto-D-glucose + 2-Oxoglutarate (R06631, EC 2.6.1.-). Catalysed by dTDP-3-amino-2,3,6-trideoxy-4-keto-D-glucose/dTDP-3-amino-3,4,6-trideoxy-alpha-D-glucose/dTDP-2,6-dideoxy-D-kanosamine transaminase: LPTSP3_g21180.
  dTDP-3-oxo-4,6-dideoxy-D-glucose <=> dTDP-3-amino-3,4,6-trideoxy-D-glucose. dTDP-3-oxo-4,6-dideoxy-D-glucose + L-Glutamate <=> dTDP-3-amino-3,4,6-trideoxy-D-glucose + 2-Oxoglutarate (R06426, EC 2.6.1.106). Catalysed by dTDP-3-amino-2,3,6-trideoxy-4-keto-D-glucose/dTDP-3-amino-3,4,6-trideoxy-alpha-D-glucose/dTDP-2,6-dideoxy-D-kanosamine transaminase: LPTSP3_g21180.
  dTDP-3-oxo-2,6-dideoxy-D-glucose <=> dTDP-2,6-dideoxy-D-kanosamine (R08928). Catalysed by dTDP-3-amino-2,3,6-trideoxy-4-keto-D-glucose/dTDP-3-amino-3,4,6-trideoxy-alpha-D-glucose/dTDP-2,6-dideoxy-D-kanosamine transaminase: LPTSP3_g21180.
  Chorismate <=> Prephenate (R01715, EC 5.4.99.5). Catalysed by chorismate mutase / prephenate dehydratase: pheA (LPTSP3_g24720).
  Prephenate <=> Phenylpyruvate. Prephenate <=> Phenylpyruvate + H2O + CO2 (R01373, EC 4.2.1.51). Catalysed by chorismate mutase / prephenate dehydratase: pheA.
  Phenylpyruvate <=> L-Phenylalanine. L-Phenylalanine + 2-Oxoglutarate <=> Phenylpyruvate + L-Glutamate (R00694, EC 2.6.1.1, 2.6.1.9). Catalysed by aspartate aminotransferase: LPTSP3_g08710; histidinol-phosphate aminotransferase: hisC.
  L-Arogenate <=> L-Phenylalanine. L-Arogenate <=> L-Phenylalanine + H2O + CO2 (R00691, EC 4.2.1.51). Catalysed by chorismate mutase / prephenate dehydratase: pheA.
  L-Glutamate + L-Cysteine => gamma-L-Glutamyl-L-cysteine. ATP + L-Glutamate + L-Cysteine <=> ADP + Orthophosphate + gamma-L-Glutamyl-L-cysteine (R00894, EC 6.3.2.2). Catalysed by glutamate---cysteine ligase: gshA (LPTSP3_g19960).
  trans,trans-Farnesyl diphosphate <=> di-trans,poly-cis-Undecaprenyl diphosphate. trans,trans-Farnesyl diphosphate + 8 Isopentenyl diphosphate <=> di-trans,poly-cis-Undecaprenyl diphosphate + 8 Diphosphate (R06447, EC 2.5.1.31). Catalysed by undecaprenyl diphosphate synthase: uppS (LPTSP3_g07880).
  trans,trans-Farnesyl diphosphate <=> all-trans-Octaprenyl diphosphate. trans,trans-Farnesyl diphosphate + 5 Isopentenyl diphosphate <=> all-trans-Octaprenyl diphosphate + 5 Diphosphate (R09248, EC 2.5.1.90). Catalysed by octaprenyl-diphosphate synthase: ispA_2 (LPTSP3_g29300).
  Acetaldehyde <=> Acetate. Acetaldehyde + NAD+ + H2O <=> Acetate + NADH + H+ (R00710, EC 1.2.1.3). Catalysed by aldehyde dehydrogenase (NAD+): putA (LPTSP3_g05190).
  Acetate <=> Acetyl-CoA. ATP + Acetate + CoA <=> AMP + Diphosphate + Acetyl-CoA (R00235, EC 6.2.1.1). Catalysed by acetyl-CoA synthetase: acsA (LPTSP3_g35780).
  Propanoyl-CoA + Acetyl-CoA <=> 2-Methylacetoacetyl-CoA. Propanoyl-CoA + Acetyl-CoA <=> CoA + 2-Methylacetoacetyl-CoA (R00927, EC 2.3.1.16). Catalysed by acetyl-CoA acyltransferase: LPTSP3_g17230, LPTSP3_g30500.
  Malonyl-CoA <=> Dodecanoyl-[acyl-carrier protein]. Malonyl-CoA + Acetyl-CoA <=> Dodecanoyl-[acyl-carrier protein] (R11671). Catalysed by 3-oxoacyl-[acyl-carrier protein] reductase: fabG_1 (LPTSP3_g00160), fabG_2 (LPTSP3_g00420), LPTSP3_g08210, fabG_5 (LPTSP3_g20660).
  4-Hydroxybenzoyl-CoA <=> 4-Hydroxybenzoate. 4-Hydroxybenzoyl-CoA + H2O <=> 4-Hydroxybenzoate + CoA (R01301, EC 3.1.2.23). Catalysed by 4-hydroxybenzoyl-CoA thioesterase: LPTSP3_g03340, LPTSP3_g37400.
  L-Aspartate <=> Oxaloacetate. L-Aspartate + 2-Oxoglutarate <=> Oxaloacetate + L-Glutamate (R00355, EC 2.6.1.1). Catalysed by aspartate aminotransferase: LPTSP3_g08710.
  Oxaloacetate <=> Phosphoenolpyruvate. ATP + Oxaloacetate <=> ADP + Phosphoenolpyruvate + CO2 (R00341, EC 4.1.1.49). Catalysed by phosphoenolpyruvate carboxykinase (ATP): pckA (LPTSP3_g04720).
  Pyruvate <=> Phosphoenolpyruvate. ATP + Pyruvate <=> ADP + Phosphoenolpyruvate (R00200, EC 2.7.1.40). Catalysed by pyruvate kinase: pykF_1 (LPTSP3_g27950), pykF_2 (LPTSP3_g36560).
  Pyruvate <=> Acetyl-CoA. Pyruvate + CoA + NAD+ <=> Acetyl-CoA + CO2 + NADH + H+ (R00209, EC 1.2.1.104). Catalysed by pyruvate dehydrogenase E1 component subunit alpha: acoA (LPTSP3_g19670); pyruvate dehydrogenase E1 component subunit beta: acoB (LPTSP3_g19680); dihydrolipoyl dehydrogenase: lpd_1, lpd_2; pyruvate dehydrogenase E2 component (dihydrolipoyllysine-residue acetyltransferase): aceF_2 (LPTSP3_g19690).
  4-Coumarate <=> 4-Hydroxystyrene. 4-Coumarate <=> 4-Hydroxystyrene + CO2 (R02952, EC 4.1.1.102). Catalysed by flavin prenyltransferase: ubiX.
  L-Tyrosine <=> 3-(4-Hydroxyphenyl)pyruvate. L-Tyrosine + 2-Oxoglutarate <=> 3-(4-Hydroxyphenyl)pyruvate + L-Glutamate (R00734, EC 2.6.1.1, 2.6.1.9). Catalysed by aspartate aminotransferase: LPTSP3_g08710; histidinol-phosphate aminotransferase: hisC.
  Dimethylallyl diphosphate <=> tRNA containing 6-isopentenyladenosine. Dimethylallyl diphosphate + tRNA adenine <=> Diphosphate + tRNA containing 6-isopentenyladenosine (R01122, EC 2.5.1.75). Catalysed by tRNA dimethylallyltransferase: miaA (LPTSP3_g30770).
  Dimethylallyl diphosphate <=> 1-Hydroxy-2-methyl-2-butenyl 4-diphosphate. Dimethylallyl diphosphate + 2 Oxidized ferredoxin + H2O <=> 1-Hydroxy-2-methyl-2-butenyl 4-diphosphate + 2 Reduced ferredoxin + 2 H+ (R08210, EC 1.17.7.4). Catalysed by 4-hydroxy-3-methylbut-2-en-1-yl diphosphate reductase: ispH.
  Chorismate <=> 3-[(1-Carboxyvinyl)oxy]benzoate. Chorismate <=> 3-[(1-Carboxyvinyl)oxy]benzoate + H2O (R10666, EC 4.2.1.151). Catalysed by chorismate dehydratase: mqnA (LPTSP3_g17530).
  Dehypoxanthine futalosine <=> Cyclic dehypoxanthine futalosine. Dehypoxanthine futalosine + S-Adenosyl-L-methionine <=> Cyclic dehypoxanthine futalosine + 5'-Deoxyadenosine + L-Methionine (R08588, EC 1.21.98.1). Catalysed by cyclic dehypoxanthinyl futalosine synthase: thiH (LPTSP3_g17120).
  Cyclic dehypoxanthine futalosine <=> 1,4-Dihydroxy-6-naphthoate. Cyclic dehypoxanthine futalosine <=> 1,4-Dihydroxy-6-naphthoate + Glycerone (R08589, EC 4.1.99.29). Catalysed by 5,8-dihydroxy-2-naphthoate synthase: mqnD (LPTSP3_g36680).
  L-Valine <=> 3-Methyl-2-oxobutanoic acid. L-Valine + Pyruvate <=> 3-Methyl-2-oxobutanoic acid + L-Alanine (R01215, EC 2.6.1.66). Catalysed by valine--pyruvate aminotransferase: avtA (LPTSP3_g06790).
  2-Oxoglutarate <=> Succinyl-CoA. 2-Oxoglutarate + CoA + NAD+ <=> Succinyl-CoA + CO2 + NADH + H+ (R08549, EC 1.2.1.105). Catalysed by 2-oxoglutarate dehydrogenase E1 component: sucA (LPTSP3_g10400); dihydrolipoyl dehydrogenase: lpd_1, lpd_2; 2-oxoglutarate dehydrogenase E2 component (dihydrolipoamide succinyltransferase): aceF_1 (LPTSP3_g10420).
  L-Glutamate <=> 2-Oxoglutarate. 2 L-Glutamate + NADP+ <=> L-Glutamine + 2-Oxoglutarate + NADPH + H+ (R00114, EC 1.4.1.13). Catalysed by glutamate synthase (NADPH) large chain: gltB (LPTSP3_g37220); glutamate synthase (NADPH) small chain: gltD (LPTSP3_g37210).
  L-Glutamate <=> L-Glutamyl 5-phosphate. ATP + L-Glutamate <=> ADP + L-Glutamyl 5-phosphate (R00239, EC 2.7.2.11). Catalysed by glutamate 5-kinase: proB (LPTSP3_g17360).
  L-Glutamate <=> N-Acetyl-L-glutamate. Acetyl-CoA + L-Glutamate <=> CoA + N-Acetyl-L-glutamate (R00259, EC 2.3.1.1). Catalysed by glutamate N-acetyltransferase / amino-acid N-acetyltransferase: argJ (LPTSP3_g33740).
  N-Acetyl-L-glutamate <=> N-Acetyl-L-glutamate 5-phosphate. ATP + N-Acetyl-L-glutamate <=> ADP + N-Acetyl-L-glutamate 5-phosphate (R02649, EC 2.7.2.8). Catalysed by acetylglutamate kinase: LPTSP3_g17200, argB (LPTSP3_g38310).
  Uroporphyrinogen I <=> Coproporphyrinogen I. Uroporphyrinogen I <=> Coproporphyrinogen I + 4 CO2 (R04972, EC 4.1.1.37). Catalysed by uroporphyrinogen decarboxylase: hemE.
  Coproporphyrinogen III <=> Coproporphyrin III. Coproporphyrinogen III + 3 Oxygen <=> Coproporphyrin III + 3 Hydrogen peroxide (R04178, EC 1.3.3.15). Catalysed by protoporphyrinogen/coproporphyrinogen III oxidase: hemG.
  Heme <=> Heme O. Heme + H2O + trans,trans-Farnesyl diphosphate <=> Heme O + Diphosphate (R07411, EC 2.5.1.141). Catalysed by heme o synthase: ctaB (LPTSP3_g28780).
  Heme O <=> Heme A. Heme O + H2O + 2 Acceptor <=> Heme A + 2 Reduced acceptor (R07412, EC 1.17.99.9). Catalysed by heme a synthase: ctaA (LPTSP3_g28770).
  Heme <=> Biliverdin. Heme + 6 Reduced ferredoxin + 3 Oxygen + 6 H+ <=> Biliverdin + Fe2+ + CO + 6 Oxidized ferredoxin + 3 H2O (R11579, EC 1.14.15.20). Catalysed by heme oxygenase (biliverdin-producing, ferredoxin): LPTSP3_g06570.
  3-Phospho-D-glycerate <=> 3-Phospho-D-glyceroyl phosphate. ATP + 3-Phospho-D-glycerate <=> ADP + 3-Phospho-D-glyceroyl phosphate (R01512, EC 2.7.2.3). Catalysed by phosphoglycerate kinase: pgk (LPTSP3_g22250).
  3-Phospho-D-glycerate <=> 3-Phosphonooxypyruvate. 3-Phospho-D-glycerate + NAD+ <=> 3-Phosphonooxypyruvate + NADH + H+ (R01513, EC 1.1.1.95). Catalysed by D-3-phosphoglycerate dehydrogenase / 2-oxoglutarate reductase: serA_1 (LPTSP3_g19770), serA_2 (LPTSP3_g20840).
  L-Serine <=> Pyruvate. L-Serine <=> Pyruvate + Ammonia (R00220, EC 4.3.1.19). Catalysed by threonine dehydratase: ilvA (LPTSP3_g19300).
  L-Serine <=> O-Phospho-L-serine. O-Phospho-L-serine + H2O <=> L-Serine + Orthophosphate (R00582, EC 3.1.3.3). Catalysed by phosphoserine phosphatase: serB (LPTSP3_g27230).
  O-Phospho-L-serine <=> 3-Phosphonooxypyruvate. O-Phospho-L-serine + 2-Oxoglutarate <=> 3-Phosphonooxypyruvate + L-Glutamate (R04173, EC 2.6.1.52). Catalysed by phosphoserine aminotransferase: serC (LPTSP3_g24300).
  L-Homocysteine <=> L-Methionine. 5-Methyltetrahydrofolate + L-Homocysteine <=> Tetrahydrofolate + L-Methionine (R00946, EC 2.1.1.13). Catalysed by 5-methyltetrahydrofolate--homocysteine methyltransferase: metH (LPTSP3_g38370).
  2-(2'-Methylthio)ethylmalic acid <=> 3-(2'-Methylthio)ethylmalic acid (R08620, EC 4.2.1.170). Catalysed by 3-isopropylmalate/(R)-2-methylmalate dehydratase large subunit: leuC_1, leuC_2.
  2-Oxo-5-methylthiopentanoic acid <=> Homomethionine. 2-Oxo-5-methylthiopentanoic acid + L-Amino acid <=> Homomethionine + 2-Oxo acid (R08622, EC 2.6.1.-). Catalysed by branched-chain amino acid aminotransferase: ilvE.
  2-Phospho-D-glycerate <=> Phosphoenolpyruvate. 2-Phospho-D-glycerate <=> Phosphoenolpyruvate + H2O (R00658, EC 4.2.1.11). Catalysed by enolase 1/2/3: eno (LPTSP3_g18130).
  2-Phospho-D-glycerate <=> 3-Phospho-D-glycerate (R01518, EC 5.4.2.12). Catalysed by 2,3-bisphosphoglycerate-independent phosphoglycerate mutase: gpmI (LPTSP3_g30610).
  Ammonia <=> L-Glutamine. L-Glutamine + H2O <=> L-Glutamate + Ammonia (R00256, EC 3.5.1.2, 6.3.5.5). Catalysed by glutaminase: glsA (LPTSP3_g08940); carbamoyl-phosphate synthase large subunit: carB, LPTSP3_g34880; carbamoyl-phosphate synthase small subunit: carA; phosphoribosylformylglycinamidine synthase subunit PurQ / glutaminase: purQ (LPTSP3_g20060).
  L-Proline <=> (S)-1-Pyrroline-5-carboxylate. L-Proline + NAD+ <=> (S)-1-Pyrroline-5-carboxylate + NADH + H+ (R01248, EC 1.5.1.2). Catalysed by pyrroline-5-carboxylate reductase: proC (LPTSP3_g12780).
  L-Proline <=> (S)-1-Pyrroline-5-carboxylate. L-Proline + NADP+ <=> (S)-1-Pyrroline-5-carboxylate + NADPH + H+ (R01251, EC 1.5.1.2). Catalysed by pyrroline-5-carboxylate reductase: proC.
  ATP + Glycerol <=> ADP + sn-Glycerol 3-phosphate (R00847, EC 2.7.1.30). Catalysed by glycerol kinase: glpK (LPTSP3_g12650).
  Links D-Glyceraldehyde and D-Glycerate. D-Glyceraldehyde + NAD+ + H2O <=> D-Glycerate + NADH + H+ (R01752, EC 1.2.1.3). Catalysed by aldehyde dehydrogenase (NAD+): putA.
  Links Triacylglycerol and 1,2-Diacyl-sn-glycerol. Triacylglycerol + H2O <=> 1,2-Diacyl-sn-glycerol + Fatty acid (R02250, EC 3.1.1.3). Catalysed by triacylglycerol lipase: LPTSP3_g26650, LPTSP3_g27840, LPTSP3_g27850.
  CDP-diacylglycerol <=> Phosphatidylserine. CDP-diacylglycerol + L-Serine <=> CMP + Phosphatidylserine (R01800, EC 2.7.8.8). Catalysed by CDP-diacylglycerol---serine O-phosphatidyltransferase: pssA (LPTSP3_g12630).
  Phosphatidylserine <=> Phosphatidylethanolamine. Phosphatidylserine <=> Phosphatidylethanolamine + CO2 (R02055, EC 4.1.1.65). Catalysed by phosphatidylserine decarboxylase: alsT (LPTSP3_g08600).
  Phosphatidate <=> CDP-diacylglycerol. CTP + Phosphatidate <=> Diphosphate + CDP-diacylglycerol (R01799, EC 2.7.7.41). Catalysed by phosphatidate cytidylyltransferase: cdsA (LPTSP3_g07890).
  Phosphatidate <=> 1-Acyl-sn-glycerol 3-phosphate. Phosphatidate + CoA <=> 1-Acyl-sn-glycerol 3-phosphate + Acyl-CoA (R02241, EC 2.3.1.51). Catalysed by 1-acyl-sn-glycerol-3-phosphate acyltransferase: LPTSP3_g04170, plsC_1 (LPTSP3_g23270), plsC_2 (LPTSP3_g33410).
  ADP <=> ATP. ATP + NDP <=> ADP + Nucleoside triphosphate (R00331, EC 2.7.4.6). Catalysed by nucleoside-diphosphate kinase: ndk (LPTSP3_g00750).
  L-Ornithine <=> L-Glutamate 5-semialdehyde. L-Ornithine + 2-Oxoglutarate <=> L-Glutamate 5-semialdehyde + L-Glutamate (R00667, EC 2.6.1.13). Catalysed by ornithine--oxo-acid transaminase: rocD (LPTSP3_g07340).
  L-Glutamate 5-semialdehyde <=> L-Glutamyl 5-phosphate. L-Glutamate 5-semialdehyde + Orthophosphate + NADP+ <=> L-Glutamyl 5-phosphate + NADPH + H+ (R03313, EC 1.2.1.41). Catalysed by glutamate-5-semialdehyde dehydrogenase: proA (LPTSP3_g17350).
  N-Acetyl-L-glutamate 5-semialdehyde <=> N-Acetyl-L-glutamate 5-phosphate. N-Acetyl-L-glutamate 5-semialdehyde + Orthophosphate + NADP+ <=> N-Acetyl-L-glutamate 5-phosphate + NADPH + H+ (R03443, EC 1.2.1.38). Catalysed by N-acetyl-gamma-glutamyl-phosphate reductase: argC (LPTSP3_g14390).
  S-Adenosylmethioninamine + Putrescine <=> Spermidine. S-Adenosylmethioninamine + Putrescine <=> 5'-Methylthioadenosine + Spermidine (R01920, EC 2.5.1.16). Catalysed by spermidine synthase: speE2 (LPTSP3_g37680).
  sn-Glycerol 3-phosphate <=> Glycerone phosphate. sn-Glycerol 3-phosphate + NAD+ <=> Glycerone phosphate + NADH + H+ (R00842, EC 1.1.1.94). Catalysed by glycerol-3-phosphate dehydrogenase (NAD(P)+): gpsA_3 (LPTSP3_g32660).
  sn-Glycerol 3-phosphate <=> Glycerone phosphate. sn-Glycerol 3-phosphate + NADP+ <=> Glycerone phosphate + NADPH + H+ (R00844, EC 1.1.1.94). Catalysed by glycerol-3-phosphate dehydrogenase (NAD(P)+): gpsA_3.
  sn-Glycerol 3-phosphate <=> Glycerone phosphate. sn-Glycerol 3-phosphate + FAD <=> Glycerone phosphate + FADH2 (R00848, EC 1.1.5.3). Catalysed by glycerol-3-phosphate dehydrogenase: glpA_1 (LPTSP3_g19570), glpA_2 (LPTSP3_g37040).
  sn-Glycerol 3-phosphate <=> 1-Acyl-sn-glycerol 3-phosphate. Acyl phosphate + sn-Glycerol 3-phosphate <=> 1-Acyl-sn-glycerol 3-phosphate + Orthophosphate (R12241, EC 2.3.1.275). Catalysed by acyl phosphate:glycerol-3-phosphate acyltransferase: plsY (LPTSP3_g13610).
  D-Ribulose 5-phosphate <=> D-Xylulose 5-phosphate (R01529, EC 5.1.3.1). Catalysed by ribulose-phosphate 3-epimerase: rpe (LPTSP3_g18540).
  2-Polyprenyl-6-methoxy-1,4-benzoquinone <=> 2-Polyprenyl-3-methyl-6-methoxy-1,4-benzoquinone. 2-Polyprenyl-6-methoxy-1,4-benzoquinone + S-Adenosyl-L-methionine <=> 2-Polyprenyl-3-methyl-6-methoxy-1,4-benzoquinone + S-Adenosyl-L-homocysteine (R08774). Catalysed by demethylmenaquinone methyltransferase / 2-methoxy-6-polyprenyl-1,4-benzoquinol methylase: menG.
  D-Fructose 6-phosphate <=> D-Fructose 1,6-bisphosphate. ATP + D-Fructose 6-phosphate <=> ADP + D-Fructose 1,6-bisphosphate (R00756, EC 2.7.1.11). Catalysed by 6-phosphofructokinase 1: pfkA (LPTSP3_g38340).
  D-Fructose 1,6-bisphosphate <=> Glycerone phosphate + D-Glyceraldehyde 3-phosphate (R01068, EC 4.1.2.13). Catalysed by fructose-bisphosphate aldolase, class I: fda (LPTSP3_g13740).
  D-Glyceraldehyde 3-phosphate <=> Glycerone phosphate (R01015, EC 5.3.1.1). Catalysed by triosephosphate isomerase (TIM): tpiA (LPTSP3_g22260).
  D-Glyceraldehyde 3-phosphate <=> 3-Phospho-D-glyceroyl phosphate. D-Glyceraldehyde 3-phosphate + Orthophosphate + NAD+ <=> 3-Phospho-D-glyceroyl phosphate + NADH + H+ (R01061, EC 1.2.1.12). Catalysed by glyceraldehyde 3-phosphate dehydrogenase (phosphorylating): gapA (LPTSP3_g22240).
  D-Glyceraldehyde 3-phosphate + D-Fructose 6-phosphate <=> D-Erythrose 4-phosphate + D-Xylulose 5-phosphate. D-Fructose 6-phosphate + D-Glyceraldehyde 3-phosphate <=> D-Erythrose 4-phosphate + D-Xylulose 5-phosphate (R01067, EC 2.2.1.1). Catalysed by transketolase: LPTSP3_g05020, LPTSP3_g21000, LPTSP3_g21010, LPTSP3_g29320.
  D-Glyceraldehyde 3-phosphate + Sedoheptulose 7-phosphate <=> D-Xylulose 5-phosphate + D-Ribose 5-phosphate. Sedoheptulose 7-phosphate + D-Glyceraldehyde 3-phosphate <=> D-Ribose 5-phosphate + D-Xylulose 5-phosphate (R01641, EC 2.2.1.1). Catalysed by transketolase: LPTSP3_g05020, LPTSP3_g21000, LPTSP3_g21010, LPTSP3_g29320.
  D-Ribose 5-phosphate <=> 5-Phospho-alpha-D-ribose 1-diphosphate. ATP + D-Ribose 5-phosphate <=> AMP + 5-Phospho-alpha-D-ribose 1-diphosphate (R01049, EC 2.7.6.1). Catalysed by ribose-phosphate pyrophosphokinase: prs (LPTSP3_g01890).
  D-Ribose 5-phosphate <=> D-Ribulose 5-phosphate (R01056, EC 5.3.1.6). Catalysed by ribose 5-phosphate isomerase B: rpiB (LPTSP3_g24320).
  D-Glyceraldehyde 3-phosphate + Sedoheptulose 7-phosphate <=> D-Erythrose 4-phosphate + D-Fructose 6-phosphate. Sedoheptulose 7-phosphate + D-Glyceraldehyde 3-phosphate <=> D-Erythrose 4-phosphate + D-Fructose 6-phosphate (R08575, EC 2.2.1.2). Catalysed by transaldolase: tal (LPTSP3_g14160).
  D-Fructose 6-phosphate <=> D-Fructose 1,6-bisphosphate. D-Fructose 1,6-bisphosphate + H2O <=> D-Fructose 6-phosphate + Orthophosphate (R00762, EC 3.1.3.11). Catalysed by fructose-1,6-bisphosphatase I: fbp (LPTSP3_g19640).
  L-2-Aminoadipate <=> 2-Oxoadipate. L-2-Aminoadipate + 2-Oxoglutarate <=> 2-Oxoadipate + L-Glutamate (R01939, EC 2.6.1.39). Catalysed by 2-aminoadipate transaminase: LPTSP3_g10540.
  2-Oxoadipate <=> Glutaryl-CoA. 2-Oxoadipate + CoA + NAD+ <=> Glutaryl-CoA + CO2 + NADH + H+ (R01933, EC 1.2.1.-). Catalysed by dihydrolipoyl dehydrogenase: lpd_1, lpd_2; 2-oxoglutarate dehydrogenase E2 component (dihydrolipoamide succinyltransferase): aceF_1.
  Indole <=> L-Tryptophan. L-Serine + Indole <=> L-Tryptophan + H2O (R00674, EC 4.2.1.20). Catalysed by tryptophan synthase alpha chain: trpA; tryptophan synthase beta chain: trpB.
  S-Adenosyl-L-methionine <=> S-Adenosylmethioninamine. S-Adenosyl-L-methionine + H+ <=> S-Adenosylmethioninamine + CO2 (R00178, EC 4.1.1.50). Catalysed by S-adenosylmethionine decarboxylase: speD_1 (LPTSP3_g37610).
  Prephenate <=> 3-(4-Hydroxyphenyl)pyruvate. Prephenate + NAD+ <=> 3-(4-Hydroxyphenyl)pyruvate + CO2 + NADH + H+ (R01728, EC 1.3.1.12). Catalysed by prephenate dehydrogenase: tyrA (LPTSP3_g24710).
  Isocitrate <=> Oxalosuccinate. Isocitrate + NADP+ <=> Oxalosuccinate + NADPH + H+ (R01899, EC 1.1.1.42). Catalysed by isocitrate dehydrogenase: icd (LPTSP3_g05660).
  Oxalosuccinate <=> 2-Oxoglutarate. Oxalosuccinate <=> 2-Oxoglutarate + CO2 (R00268, EC 1.1.1.42). Catalysed by isocitrate dehydrogenase: icd.
  (S)-Malate <=> Oxaloacetate. (S)-Malate + Quinone <=> Oxaloacetate + Hydroquinone (R00361, EC 1.1.5.4). Catalysed by malate dehydrogenase (quinone): mqo (LPTSP3_g11610).
  (S)-Malate <=> Fumarate. (S)-Malate <=> Fumarate + H2O (R01082, EC 4.2.1.2). Catalysed by fumarate hydratase, class II: fumC (LPTSP3_g32860).
  D-Glucose 1-phosphate <=> alpha-D-Glucose 6-phosphate (R00959, EC 5.4.2.2). Catalysed by phosphoglucomutase: manB_1 (LPTSP3_g23760).
  alpha-D-Glucose 6-phosphate <=> beta-D-Glucose 6-phosphate (R02739, EC 5.3.1.9). Catalysed by glucose-6-phosphate isomerase: pgi (LPTSP3_g00660).
  alpha-D-Glucose 6-phosphate <=> beta-D-Fructose 6-phosphate (R02740, EC 5.3.1.9). Catalysed by glucose-6-phosphate isomerase: pgi.
  alpha-D-Glucose 6-phosphate <=> D-Fructose 6-phosphate (R13199, EC 5.3.1.9). Catalysed by glucose-6-phosphate isomerase: pgi.
  D-Glucose 1-phosphate <=> D-Glucose 6-phosphate (R08639, EC 5.4.2.2). Catalysed by phosphoglucomutase: manB_1.
  D-Glucose 6-phosphate <=> D-Glucose. ATP + D-Glucose <=> ADP + D-Glucose 6-phosphate (R00299, EC 2.7.1.2). Catalysed by glucokinase: nagC (LPTSP3_g14530).
  D-Glucose 6-phosphate <=> D-Fructose 6-phosphate (R00771, EC 5.3.1.9). Catalysed by glucose-6-phosphate isomerase: pgi.
  1D-myo-Inositol 3-phosphate <=> myo-Inositol. 1D-myo-Inositol 3-phosphate + H2O <=> myo-Inositol + Orthophosphate (R01187, EC 3.1.3.25). Catalysed by myo-inositol-1(or 4)-monophosphatase: suhB_1 (LPTSP3_g00260), cysQ (LPTSP3_g18770), suhB_2 (LPTSP3_g34110).
  Starch <=> D-Glucose 1-phosphate. Starch + Orthophosphate <=> Amylose + D-Glucose 1-phosphate (R02111, EC 2.4.1.1). Catalysed by glycogen phosphorylase: LPTSP3_g26210; 4-alpha-glucanotransferase: LPTSP3_g13750.
  L-Homoserine <=> O-Succinyl-L-homoserine. Succinyl-CoA + L-Homoserine <=> CoA + O-Succinyl-L-homoserine (R01777, EC 2.3.1.46). Catalysed by homoserine O-acetyltransferase/O-succinyltransferase: metX (LPTSP3_g19280).
  Succinate <=> Succinyl-CoA. ATP + Succinate + CoA <=> ADP + Orthophosphate + Succinyl-CoA (R00405, EC 6.2.1.5). Catalysed by succinyl-CoA synthetase alpha subunit: sucD (LPTSP3_g21820); succinyl-CoA synthetase beta subunit: sucC (LPTSP3_g21810).
  Succinate <=> Fumarate. Quinone + Succinate <=> Hydroquinone + Fumarate (R02164, EC 1.3.5.1). Catalysed by succinate dehydrogenase flavoprotein subunit: sdhA (LPTSP3_g18190); succinate dehydrogenase iron-sulfur subunit: LPTSP3_g18180; succinate dehydrogenase cytochrome b subunit: LPTSP3_g18200.
  Succinate <=> Succinyl-CoA. Succinyl-CoA + Acetate <=> Acetyl-CoA + Succinate (R10343, EC 2.8.3.18). Catalysed by succinyl-CoA:acetate CoA-transferase: LPTSP3_g27040.
  L-Threonine <=> 2-Oxobutanoate. L-Threonine <=> 2-Oxobutanoate + Ammonia (R00996, EC 4.3.1.19). Catalysed by threonine dehydratase: ilvA.
  Penicillin <=> 6-Aminopenicillanate. Penicillin + H2O <=> Carboxylate + 6-Aminopenicillanate (R02170, EC 3.5.1.11). Catalysed by penicillin G amidase: LPTSP3_g26910.
  Fe-coproporphyrin III <=> Coproporphyrin III. Fe-coproporphyrin III + 2 H+ <=> Coproporphyrin III + Fe2+ (R11329, EC 4.99.1.9). Catalysed by protoporphyrin/coproporphyrin ferrochelatase: LPTSP3_g11190.
  Aminofructose 6-phosphate <=> Iminoerythrose 4-phosphate. Aminofructose 6-phosphate + D-Ribose 5-phosphate <=> Iminoerythrose 4-phosphate + Sedoheptulose 7-phosphate (R06590, EC 2.2.1.1). Catalysed by transketolase: LPTSP3_g05020, LPTSP3_g21000, LPTSP3_g21010, LPTSP3_g29320.
  AMP <=> ADP. ATP + AMP <=> 2 ADP (R00127, EC 2.7.4.3). Catalysed by adenylate kinase: adk (LPTSP3_g20300).
  IMP <=> 1-(5'-Phosphoribosyl)-5-formamido-4-imidazolecarboxamide. IMP + H2O <=> 1-(5'-Phosphoribosyl)-5-formamido-4-imidazolecarboxamide (R01127, EC 3.5.4.10). Catalysed by phosphoribosylaminoimidazolecarboxamide formyltransferase / IMP cyclohydrolase: purH (LPTSP3_g14190).
  IMP <=> Xanthosine 5'-phosphate. IMP + NAD+ + H2O <=> Xanthosine 5'-phosphate + NADH + H+ (R01130, EC 1.1.1.205). Catalysed by IMP dehydrogenase: guaB (LPTSP3_g12140).
  Xanthosine 5'-phosphate <=> Xanthine. Xanthosine 5'-phosphate + Diphosphate <=> Xanthine + 5-Phospho-alpha-D-ribose 1-diphosphate (R02142, EC 2.4.2.8). Catalysed by hypoxanthine phosphoribosyltransferase: LPTSP3_g33060.
  Xanthosine 5'-phosphate <=> Xanthosine. Xanthosine 5'-phosphate + H2O <=> Xanthosine + Orthophosphate (R02719, EC 3.1.3.5). Catalysed by 5'/3'-nucleotidase: surE (LPTSP3_g03850).
  Xanthosine <=> Xanthine. Xanthosine + Orthophosphate <=> Xanthine + alpha-D-Ribose 1-phosphate (R02297, EC 2.4.2.1). Catalysed by purine/pyrimidine-nucleoside phosphorylase: LPTSP3_g38800.
  Sulfate <=> Adenylyl sulfate. ATP + Sulfate <=> Diphosphate + Adenylyl sulfate (R00529, EC 2.7.7.4). Catalysed by sulfate adenylyltransferase subunit 1: cysN (LPTSP3_g11370); sulfate adenylyltransferase subunit 2: cysD (LPTSP3_g11380).
  Ethanol <=> Acetaldehyde. Ethanol + NADP+ <=> Acetaldehyde + NADPH + H+ (R00746, EC 1.1.1.2). Catalysed by alcohol dehydrogenase (NADP+): LPTSP3_g15660.
  Ethanol <=> Acetaldehyde. Ethanol + NAD+ <=> Acetaldehyde + NADH + H+ (R00754, EC 1.1.1.1). Catalysed by alcohol dehydrogenase: LPTSP3_g04580; alcohol dehydrogenase, propanol-preferring: adhP_5 (LPTSP3_g34370).
  5-Phosphoribosylamine <=> 5-Phospho-alpha-D-ribose 1-diphosphate. 5-Phosphoribosylamine + Diphosphate + L-Glutamate <=> L-Glutamine + 5-Phospho-alpha-D-ribose 1-diphosphate + H2O (R01072, EC 2.4.2.14). Catalysed by amidophosphoribosyltransferase: purF (LPTSP3_g01390).
  L-Leucine <=> 4-Methyl-2-oxopentanoate. L-Leucine + 2-Oxoglutarate <=> 4-Methyl-2-oxopentanoate + L-Glutamate (R01090, EC 2.6.1.42). Catalysed by branched-chain amino acid aminotransferase: ilvE.
  Butanoyl-CoA <=> Crotonoyl-CoA. Butanoyl-CoA + FAD <=> FADH2 + Crotonoyl-CoA (R01175, EC 1.3.8.7). Catalysed by acyl-CoA dehydrogenase: caiA_1 (LPTSP3_g00490), LPTSP3_g21700, caiA_6 (LPTSP3_g23590), caiA_9 (LPTSP3_g34710).
  beta-D-Glucose <=> beta-D-Glucose 6-phosphate. ATP + beta-D-Glucose <=> ADP + beta-D-Glucose 6-phosphate (R01600, EC 2.7.1.2). Catalysed by glucokinase: nagC.
  Apo-[acyl-carrier protein] <=> Acyl-carrier protein. CoA + Apo-[acyl-carrier protein] <=> Adenosine 3',5'-bisphosphate + Acyl-carrier protein (R01625, EC 2.7.8.7). Catalysed by holo-[acyl-carrier protein] synthase: acpS (LPTSP3_g07660).
  alpha-D-Glucose <=> alpha-D-Glucose 6-phosphate. ATP + alpha-D-Glucose <=> ADP + alpha-D-Glucose 6-phosphate (R01786, EC 2.7.1.2). Catalysed by glucokinase: nagC.
  N-Acetylornithine <=> N-Acetyl-L-glutamate 5-semialdehyde. N-Acetylornithine + 2-Oxoglutarate <=> N-Acetyl-L-glutamate 5-semialdehyde + L-Glutamate (R02283, EC 2.6.1.11). Catalysed by acetylornithine/N-succinyldiaminopimelate aminotransferase: argD (LPTSP3_g23770).
  (S)-3-Hydroxybutanoyl-CoA <=> Crotonoyl-CoA. (S)-3-Hydroxybutanoyl-CoA <=> Crotonoyl-CoA + H2O (R03026, EC 4.2.1.150). Catalysed by short-chain-enoyl-CoA hydratase: LPTSP3_g26230.
  (S)-2-Methylbutanoyl-CoA <=> 2-Methylbut-2-enoyl-CoA. (S)-2-Methylbutanoyl-CoA + Acceptor <=> 2-Methylbut-2-enoyl-CoA + Reduced acceptor (R03172, EC 1.3.8.7). Catalysed by acyl-CoA dehydrogenase: caiA_1, LPTSP3_g21700, caiA_6, caiA_9.
  5-Phosphoribosylamine <=> 5'-Phosphoribosylglycinamide. ATP + 5-Phosphoribosylamine + Glycine <=> ADP + Orthophosphate + 5'-Phosphoribosylglycinamide (R04144, EC 6.3.4.13). Catalysed by phosphoribosylamine---glycine ligase: purD (LPTSP3_g02020).
  5'-Phosphoribosylglycinamide <=> 5'-Phosphoribosyl-N-formylglycinamide. 10-Formyltetrahydrofolate + 5'-Phosphoribosylglycinamide <=> Tetrahydrofolate + 5'-Phosphoribosyl-N-formylglycinamide (R04325, EC 2.1.2.2). Catalysed by phosphoribosylglycinamide formyltransferase 1: purN (LPTSP3_g14200).
  5'-Phosphoribosyl-N-formylglycinamide <=> 2-(Formamido)-N1-(5'-phosphoribosyl)acetamidine. ATP + 5'-Phosphoribosyl-N-formylglycinamide + L-Glutamine + H2O <=> ADP + Orthophosphate + 2-(Formamido)-N1-(5'-phosphoribosyl)acetamidine + L-Glutamate (R04463, EC 6.3.5.3). Catalysed by phosphoribosylformylglycinamidine synthase subunit PurS: purS (LPTSP3_g20070); phosphoribosylformylglycinamidine synthase subunit PurQ / glutaminase: purQ; phosphoribosylformylglycinamidine synthase subunit PurL: purL (LPTSP3_g23040).
  2-(Formamido)-N1-(5'-phosphoribosyl)acetamidine <=> Aminoimidazole ribotide. ATP + 2-(Formamido)-N1-(5'-phosphoribosyl)acetamidine <=> ADP + Orthophosphate + Aminoimidazole ribotide (R04208, EC 6.3.3.1). Catalysed by phosphoribosylformylglycinamidine cyclo-ligase: purM (LPTSP3_g26340).
  Aminoimidazole ribotide <=> 5-Carboxyamino-1-(5-phospho-D-ribosyl)imidazole. ATP + Aminoimidazole ribotide + HCO3- <=> ADP + Orthophosphate + 5-Carboxyamino-1-(5-phospho-D-ribosyl)imidazole (R07404, EC 6.3.4.18). Catalysed by 5-(carboxyamino)imidazole ribonucleotide synthase: purK (LPTSP3_g17630).
  5-Carboxyamino-1-(5-phospho-D-ribosyl)imidazole <=> 1-(5-Phospho-D-ribosyl)-5-amino-4-imidazolecarboxylate (R07405, EC 5.4.99.18). Catalysed by 5-(carboxyamino)imidazole ribonucleotide mutase: purE (LPTSP3_g17640).
  1-(5-Phospho-D-ribosyl)-5-amino-4-imidazolecarboxylate <=> 1-(5'-Phosphoribosyl)-5-amino-4-(N-succinocarboxamide)-imidazole. ATP + 1-(5-Phospho-D-ribosyl)-5-amino-4-imidazolecarboxylate + L-Aspartate <=> ADP + Orthophosphate + 1-(5'-Phosphoribosyl)-5-amino-4-(N-succinocarboxamide)-imidazole (R04591, EC 6.3.2.6). Catalysed by phosphoribosylaminoimidazole-succinocarboxamide synthase: purC (LPTSP3_g20080).
  1-(5'-Phosphoribosyl)-5-amino-4-(N-succinocarboxamide)-imidazole <=> 1-(5'-Phosphoribosyl)-5-amino-4-imidazolecarboxamide. 1-(5'-Phosphoribosyl)-5-amino-4-(N-succinocarboxamide)-imidazole <=> Fumarate + 1-(5'-Phosphoribosyl)-5-amino-4-imidazolecarboxamide (R04559, EC 4.3.2.2). Catalysed by adenylosuccinate lyase: purB (LPTSP3_g00410).
  1-(5'-Phosphoribosyl)-5-amino-4-imidazolecarboxamide <=> 1-(5'-Phosphoribosyl)-5-formamido-4-imidazolecarboxamide. 10-Formyltetrahydrofolate + 1-(5'-Phosphoribosyl)-5-amino-4-imidazolecarboxamide <=> Tetrahydrofolate + 1-(5'-Phosphoribosyl)-5-formamido-4-imidazolecarboxamide (R04560, EC 2.1.2.3). Catalysed by phosphoribosylaminoimidazolecarboxamide formyltransferase / IMP cyclohydrolase: purH.
  5'-Phosphoribosylglycinamide <=> 5'-Phosphoribosyl-N-formylglycinamide. Formate + ATP + 5'-Phosphoribosylglycinamide <=> ADP + Orthophosphate + 5'-Phosphoribosyl-N-formylglycinamide (R06974, EC 6.3.1.21). Catalysed by phosphoribosylglycinamide formyltransferase 2: purT (LPTSP3_g26000).
  2-Octaprenyl-6-methoxy-1,4-benzoquinone <=> 2-Octaprenyl-3-methyl-6-methoxy-1,4-benzoquinone. 2-Octaprenyl-6-methoxy-1,4-benzoquinone + S-Adenosyl-L-methionine <=> 2-Octaprenyl-3-methyl-6-methoxy-1,4-benzoquinone + S-Adenosyl-L-homocysteine (R04990). Catalysed by demethylmenaquinone methyltransferase / 2-methoxy-6-polyprenyl-1,4-benzoquinol methylase: menG.
  UDP-glucose <=> D-Glucose 1-phosphate. UTP + D-Glucose 1-phosphate <=> Diphosphate + UDP-glucose (R00289, EC 2.7.7.9). Catalysed by UTP--glucose-1-phosphate uridylyltransferase: galF (LPTSP3_g37380).
  Sucrose <=> D-Fructose. Sucrose + H2O <=> D-Fructose + D-Glucose (R00801, EC 3.2.1.20). Catalysed by alpha-glucosidase: LPTSP3_g35280.
  Enzyme N6-(dihydrolipoyl)lysine + NAD+ <=> Enzyme N6-(lipoyl)lysine + NADH + H+ (R07618, EC 1.8.1.4). Catalysed by dihydrolipoyl dehydrogenase: lpd_1, lpd_2.

## Other genes on the map
  plsX (LPTSP3_g08200): phosphate acyltransferase [K03621; EC 2.3.1.274]

Name of this pathway: Biosynthesis of secondary metabolites - Leptospira kobayashii
KEGG pathway lkb01110

## Modules complete in this genome
  Lysine biosynthesis, DAP aminotransferase pathway, aspartate => lysine (M00527)
  Valine/isoleucine biosynthesis, pyruvate => valine / 2-oxobutanoate => isoleucine (M00019)
  Cysteine biosynthesis, serine => cysteine (M00021)
  Tryptophan biosynthesis, chorismate => tryptophan (M00023)
  Pantothenate biosynthesis, valine/L-aspartate => pantothenate (M00119)
  Threonine biosynthesis, aspartate => homoserine => threonine (M00018)
  Leucine biosynthesis, 2-oxoisovalerate => 2-oxoisocaproate (M00432)
  dTDP-L-Rha biosynthesis, Glc-1P => dTDP-L-Rha (M00793)
